Monoterpenoid biosynthesis in Helicobacter pylori oki112
Subsystem of 1382921.3 (emmamglass/PATHGENN), a genome-scale metabolic model of Helicobacter pylori oki112. It holds 3 reactions and 1 gene.
The model file names no subsystems; reactions are grouped by the subsystem or pathway that their identifiers have in BiGG, VMH, KEGG or MetaCyc, so a group may be only a fragment of its pathway.

1. (-)-Limonene,NADPH:oxygen oxidoreductase (6-hydroxylating), EC 1.14.13.48
   Limonene + NADPH + O2 + H+ => (-)-trans-Carveol + H2O + NADP  (cytosol)
   Genes: ag:AAC25032

2. Carveol Dehydrogenase, EC 1.1.1.243
   NADP + (-)-trans-Carveol <=> Carvol + NADPH + H+  (cytosol)
   Genes: ag:AAC25032

3. (-)-Limonene,NADPH:oxygen oxidoreductase (7-hydroxylating), EC 1.14.13.49
   NADPH + O2 + H+ + Limonene => Perillyl alcohol + H2O + NADP  (cytosol)
   Genes: ag:AAC25032